Path2Models BMID000000141839: Histidine metabolism
Organism: Escherichia coli O6:K15:H31 (strain 536 / UPEC)
10 reactions and 16 genes.
The model assigns no subsystems; reactions are grouped by the KEGG pathway of their KEGG reaction, so a group may be only a fragment of its pathway. Arrows are two-way because the pipeline did not curate directions.

1. 1-(5-phospho-D-ribosyl)-ATP:diphosphate phospho-alpha-D-ribosyl-transferase, EC 2.4.2.17
   ATP + 5-phosphoribosyl diphosphate <-> diphosphate(3-) + 1-(5-phospho-D-ribosyl)-ATP  (intracellular)
   Genes: ECP_2062 or MetaCyc_GIY5_2074_MONOMER

2. Phosphoribosyl-ATP pyrophosphohydrolase, EC 3.6.1.31
   H(+) + diphosphate(3-) + 1-(5-phosphoribosyl)-5'-AMP <-> 1-(5-phospho-D-ribosyl)-ATP + H2O  (intracellular)
   Genes: ECP_2069 or MetaCyc_GIY5_2081_MONOMER

3. 5-Amino-2-oxopentanoate:2-oxoglutarate aminotransferase, EC 2.6.1.9
   3-(imidazol-4-yl)-2-oxopropyl phosphate(2-) + L-glutamate <-> L-histidinol phosphate(1-) + 2-oxoglutarate  (intracellular)
   Genes: ECP_2064 or MetaCyc_GIY5_2076_MONOMER

4. L-Histidinol-phosphate phosphohydrolase, EC 3.1.3.15
   L-histidinol(1+) + phosphate <-> L-histidinol phosphate(1-) + H2O  (intracellular)
   Genes: ECP_2065 or MetaCyc_GIY5_2077_MONOMER

5. D-erythro-1-(Imidazol-4-yl)glycerol 3-phosphate hydro-lyase, EC 4.2.1.19
   3-(imidazol-4-yl)-2-oxopropyl phosphate(2-) + H2O <-> D-erythro-1-(imidazol-4-yl)glycerol 3-phosphate(2-)  (intracellular)
   Genes: ECP_2065 or MetaCyc_GIY5_2077_MONOMER

6. R04558, EC 2.4.2.-, 4.1.3.-
   H(+) + D-erythro-1-(imidazol-4-yl)glycerol 3-phosphate(2-) + 5-amino-1-(5-phospho-D-ribosyl)imidazole-4-carboxamide(2-) + L-glutamate <-> 5-[(5-phospho-1-deoxy-D-ribulos-1-ylimino)methylamino]-1-(5-phospho-D-ribosyl)imidazole-4-carboxamide + L-glutamine zwitterion  (intracellular)
   Genes: ECP_2068 or ECP_2066 or MetaCyc_GIY5_2078_MONOMER or MetaCyc_GIY5_2080_MONOMER

7. N-(5'-Phospho-D-ribosylformimino)-5-amino-1- (5''-phospho-D-ribosyl)-4-imidazolecarboxamide ketol-isomerase, EC 5.3.1.16
   1-(5-phospho-D-ribosyl)-5-[(5-phospho-D-ribosylamino)methylideneamino]imidazole-4-carboxamide(4-) <-> 5-[(5-phospho-1-deoxy-D-ribulos-1-ylimino)methylamino]-1-(5-phospho-D-ribosyl)imidazole-4-carboxamide  (intracellular)
   Genes: ECP_2067 or MetaCyc_GIY5_2079_MONOMER

8. 1-(5-phospho-D-ribosyl)-AMP 1,6-hydrolase, EC 3.5.4.19
   1-(5-phospho-D-ribosyl)-5-[(5-phospho-D-ribosylamino)methylideneamino]imidazole-4-carboxamide(4-) <-> 1-(5-phosphoribosyl)-5'-AMP + H2O  (intracellular)
   Genes: ECP_2069 or MetaCyc_GIY5_2081_MONOMER

9. L-histidinal:NAD+ oxidoreductase, EC 1.1.1.23
   H2O + L-histidinal + NAD(+) <-> 2 H(+) + NADH(2-) + L-histidine zwitterion  (intracellular)
   Genes: ECP_2063 or MetaCyc_GIY5_2075_MONOMER

10. L-Histidinol:NAD+ oxidoreductase, EC 1.1.1.23
   H(+) + NADH(2-) + L-histidinal <-> L-histidinol(1+) + NAD(+)  (intracellular)
   Genes: ECP_2063 or MetaCyc_GIY5_2075_MONOMER

Genes: ECP_2062, MetaCyc_GIY5_2074_MONOMER, ECP_2063, MetaCyc_GIY5_2075_MONOMER, ECP_2065, MetaCyc_GIY5_2077_MONOMER, ECP_2064, MetaCyc_GIY5_2076_MONOMER, ECP_2067, MetaCyc_GIY5_2079_MONOMER, ECP_2069, MetaCyc_GIY5_2081_MONOMER, ECP_2068, ECP_2066, MetaCyc_GIY5_2078_MONOMER, MetaCyc_GIY5_2080_MONOMER